One subsystem of SRR9220429.asm1 (Gibbons-Lab/2021_microbiome_course_data), a genome-scale metabolic model of an organism or community that the file does not name: 11 reactions and 11 genes.
The model file names no subsystems; reactions are grouped by the subsystem or pathway that their identifiers have in BiGG, VMH, KEGG or MetaCyc, so a group may be only a fragment of its pathway.

1. Carboxymycobactin transport via ton system  extracellular
   Iron(III) chelated carboxymycobactin T (R=8 carbon, final carbon is carboxyl group) [extracellular space] + H+ [periplasm] → Iron(III) chelated carboxymycobactin T (R=8 carbon, final carbon is carboxyl group) [periplasm] + H+ [cytosol]
   Genes: k141_2322_11 and k141_2594_38 and k141_2594_39

2. Carboxymycobactin transport via ABC system  periplasm
   ATP [cytosol] + Iron(III) chelated carboxymycobactin T (R=8 carbon, final carbon is carboxyl group) [periplasm] + H2O [cytosol] → ADP [cytosol] + Iron(III) chelated carboxymycobactin T (R=8 carbon, final carbon is carboxyl group) [cytosol] + H+ [cytosol] + Phosphate [cytosol]
   Genes: k141_2322_12 or (k141_1008_17 and k141_1537_37 and k141_1537_42)

3. Carboxymycobactin secretion  to periplasm
   Carboxymycobactin T (R=8 carbon, final carbon is carboxyl group) [cytosol] + H+ [periplasm] → Carboxymycobactin T (R=8 carbon, final carbon is carboxyl group) [periplasm] + H+ [cytosol]

4. Carboxymycobactin secretion  to extracellular
   Carboxymycobactin T (R=8 carbon, final carbon is carboxyl group) [periplasm] + H+ [periplasm] → Carboxymycobactin T (R=8 carbon, final carbon is carboxyl group) [extracellular space] + H+ [cytosol]

5. Iron transport from ferric dicitrate via ABC system  periplasm
   ATP [cytosol] + Fe(III)dicitrate [periplasm] + H2O [cytosol] → ADP [cytosol] + Fe(III)dicitrate [cytosol] + H+ [cytosol] + Phosphate [cytosol]
   Genes: k141_2322_12 or (k141_1008_17 and k141_1537_37 and k141_1537_42)

6. Ferric dicitrate chelation
   2 Citrate + Iron (Fe3+) ⇌ Fe(III)dicitrate  (cytosol)
   Genes: none (spontaneous)

7. Ferric dicitrate reductase  fmn
   2 Fe(III)dicitrate + Reduced FMN → 4 Citrate + 2 Fe2+ + FMN C17H19N4O9P + 2 H+  (cytosol)
   Genes: k141_2008_77

8. Ferrypioverdine  Pputida specific  Ton dependent transport
   Ferrypyoverdine P putida KT2440 specific [extracellular space] + H+ [periplasm] → Ferrypyoverdine P putida KT2440 specific [periplasm] + H+ [cytosol]
   Genes: k141_2594_38 and k141_2594_39 and k141_644_54

9. Ferrypyoverdine  dissociation reduction  Pputida specific
   2 Ferrypyoverdine P putida KT2440 specific + Reduced pyrroloquinoline-quinone ⇌ 2 Fe2+ + 2 H+ + Pyrroloquinoline-quinone + 2 Pyoverdine P putida specific  (periplasm)

10. Pyoverdine export system
   ATP [cytosol] + H2O [cytosol] + Pyoverdine P putida specific [periplasm] → ADP [cytosol] + H+ [cytosol] + Phosphate [cytosol] + Pyoverdine P putida specific [extracellular space]
   Genes: k141_1610_51 and k141_2090_52

11. Ferripyoverdine complex formation  P putida KT2440 specific
   Iron (Fe3+) + Pyoverdine P putida specific ⇌ Ferrypyoverdine P putida KT2440 specific  (extracellular space)
   Genes: none (spontaneous)

Genes: k141_2322_12, k141_1008_17, k141_1537_37, k141_1537_42, k141_2322_11, k141_2594_38, k141_2594_39, k141_2008_77, k141_644_54, k141_1610_51, k141_2090_52

Subsystem: Iron uptake and metabolism